Pathway: Sulfur relay system - Wolbachia endosymbiont of Delia radicum
KEGG pathway wej04122
Organism: Wolbachia endosymbiont of Delia radicum (Prokaryotes > Bacteria > Alphaproteobacteria > Wolbachia)
The steps and any description are KEGG's general ones. This genome's genes are matched to them by orthology.
Class: Genetic Information Processing > Folding, sorting and degradation

Ubiquitin and ubiquitin-like proteins (Ubls) are signalling messengers that control many cellular functions, such as cell proliferation, apoptosis, and DNA repair. It is suggested that Ub-protein modification evolved from prokaryotic sulfurtransfer systems. Molybdenum cofactor (Moco) and thiamin are sulfur-containing cofactors whose biosynthesis includes a key sulfur transfer step that uses unique sulfur carrier proteins, MoaD and ThiS. Ubiquitin, MoaD, and ThiS are all structurally related proteins whose C-termini are activated through adenylation by homologous E1-like enzymes. s2T biosynthesis may share similar chemistry with Moco and thiamin synthesis. In Saccharomyces cerevisiae, Urm1 and Uba4 function as part of a ubl protein conjugation system, though they have sequence homology to bacterial sulfur-transfer enzymes and the ability to function in sulfur transfer.

[Genes]
* L2227_03220: cysteine desulfurase [K04487; EC 2.8.1.7]
* L2227_05560: IscS subfamily cysteine desulfurase [K04487; EC 2.8.1.7]
* mnmA (L2227_04450): tRNA 2-thiouridine(34) synthase MnmA [K00566; EC 2.8.1.13]
